Degradation of aromatic compounds - Chlamydia muridarum Nigg
KEGG pathway cmu01220
Organism: Chlamydia muridarum Nigg (Prokaryotes > Bacteria > Chlamydiota > Chlamydia)
Projected from a reference pathway through KEGG orthologs, so not all of it need apply to this organism.
Class: Pathway map

Microorganisms are known to be capable of degrading diverse chemical substances including man-made chemicals in the environment that are mostly aromatic compounds. This diagram illustrates combination patterns of reaction modules for biodegradation of aromatic compounds, consisting of three main types of ring dihydroxylation modules, followed by meta- or ortho-cleavage modules, together with an optional preprocessing module for converting methyl group to carboxyl group on the aromatic ring.

## Reactions
  Phenol => 4-Hydroxybenzoate. 4-Hydroxybenzoate <=> Phenol + CO2 (R01238, EC 4.1.1.61). Catalysed by flavin prenyltransferase: ubiX (TC0493), ubiX (TC_0493).
